xanthine and xanthosine salvage in an organism or community that the file does not name
Subsystem of EL (cumbof/muODE), a genome-scale metabolic model of an organism or community that the file does not name. It holds 13 reactions and 3 genes.

reaction | equation | compartment | EC | gene rule | PMID
Adenosine:phosphate alpha-D-ribosyltransferase | Phosphate + Adenosine <-> Adenine + Ribose 1-phosphate | cytosol | 2.4.2.1 | CP001726_1_1885 | -
Deoxyadenosine:orthophosphate ribosyltransferase | Phosphate + Deoxyadenosine <-> Adenine + deoxyribose-1-phosphate | cytosol | 2.4.2.1 | CP001726_1_1885 | -
Deoxyguanosine:orthophosphate ribosyltransferase | Phosphate + Deoxyguanosine <-> Guanine + deoxyribose-1-phosphate | cytosol | 2.4.2.1 | CP001726_1_1885 | -
GMP:diphosphate 5-phospho-alpha-D-ribosyltransferase | PRPP + Guanine -> H+ + PPi + GMP | cytosol | 2.4.2.22 | CP001726_1_2892 | -
guanosine:phosphate alpha-D-ribosyltransferase | Phosphate + Guanosine <-> Guanine + Ribose 1-phosphate | cytosol | 2.4.2.1 | CP001726_1_1885 | -
inosine:phosphate alpha-D-ribosyltransferase | Phosphate + Inosine <-> HYXN + Ribose 1-phosphate | cytosol | 2.4.2.1 | CP001726_1_1885 | -
Deoxyinosine:orthophosphate ribosyltransferase | Phosphate + Deoxyinosine <-> HYXN + deoxyribose-1-phosphate | cytosol | 2.4.2.1 | CP001726_1_1885 | -
deoxyuridine:orthophosphate 2-deoxy-D-ribosyltransferase | Phosphate + Deoxyuridine <-> Uracil + deoxyribose-1-phosphate | cytosol | 2.4.2.1 | CP001726_1_1885 | -
purine-nucleoside:phosphate ribosyltransferase | Phosphate + Nebularine <-> Ribose 1-phosphate + Purine | cytosol | 2.4.2.1 | CP001726_1_1885 | -
N-Ribosylnicotinamide:orthophosphate ribosyltransferase | Phosphate + N-Ribosylnicotinamide -> H+ + Ribose 1-phosphate + Nicotinamide | cytosol | 2.4.2.1 | CP001726_1_1885 | -
Nicotinate D-ribonucleoside:orthophosphate ribosyltransferase | Phosphate + Nicotinate D-ribonucleoside -> H+ + Ribose 1-phosphate + Niacin | cytosol | 2.4.2.1 | CP001726_1_1885 | -
Xanthosine:orthophosphate ribosyltransferase | Phosphate + Xanthosine -> Ribose 1-phosphate + XAN | cytosol | 2.4.2.1 | CP001726_1_1885 | -
XMP:pyrophosphate phosphoribosyltransferase | PRPP + XAN -> H+ + PPi + XMP | cytosol | 2.4.2.22 | CP001726_1_2892 or CP001726_1_2963 | -

Genes: CP001726_1_2892, CP001726_1_1885, CP001726_1_2963